One carbon pool by folate in Lacticaseibacillus casei
Subsystem of Lactobacillus casei strain MJA 12 (Tjmoutinho/Lactobacillus), a genome-scale metabolic model of Lacticaseibacillus casei. It holds 11 reactions and 7 genes.
The model file names no subsystems; reactions are grouped by the subsystem or pathway that their identifiers have in BiGG, VMH, KEGG or MetaCyc, so a group may be only a fragment of its pathway.

- NADP + 5-Methyltetrahydrofolate <=> NADPH + H+ + 5-10-Methylenetetrahydrofolate in the cytosol. 5-methyltetrahydrofolate:NADP+ oxidoreductase (EC 1.5.1.20), encoded by 1582__SBML_DOTWSBML_DOT__peg_._338.
- NADP + 5-10-Methylenetetrahydrofolate <=> NADPH + 5-10-Methenyltetrahydrofolate in the cytosol. 5,10-methylenetetrahydrofolate:NADP+ oxidoreductase (EC 1.5.1.5), encoded by 1582__SBML_DOTWSBML_DOT__peg_._1056 and 1582__SBML_DOTWSBML_DOT__peg_._1056.
- H2O + 5-10-Methenyltetrahydrofolate <=> H+ + 10-Formyltetrahydrofolate in the cytosol. 5,10-Methenyltetrahydrofolate 5-hydrolase(decyclizing) (EC 3.5.4.9), encoded by 1582__SBML_DOTWSBML_DOT__peg_._879 or (1582__SBML_DOTWSBML_DOT__peg_._1056 and 1582__SBML_DOTWSBML_DOT__peg_._1056).
- ATP + Formate + Tetrahydrofolate <=> ADP + Phosphate + 10-Formyltetrahydrofolate in the cytosol. Formate:tetrahydrofolate ligase (ADP-forming) (EC 6.3.4.3), encoded by 1582__SBML_DOTWSBML_DOT__peg_._879.
- 2 H+ + Tetrahydrofolate + N-Formyl-GAR <=> H2O + 5-10-Methenyltetrahydrofolate + GAR in the cytosol. rxn03005 (EC 2.1.2.2), encoded by 1582__SBML_DOTWSBML_DOT__peg_._2122.
- H2O + 5-10-Methenyltetrahydrofolate <=> H+ + 5-Formyltetrahydrofolate in the cytosol. S-Aminomethyldihydrolipoylprotein:(6S)-tetrahydrofolate aminomethyltransferase (ammonia-forming) (EC 2.1.2.10), encoded by 1582__SBML_DOTWSBML_DOT__peg_._2122.
- L-Glutamate + 5-Formyltetrahydrofolate <=> H+ + Tetrahydrofolate + N-Formyl-L-glutamate in the cytosol. 5-Formyltetrahydrofolate:L-glutamate N-formiminotransferase (EC 2.1.2.5), encoded by 1582__SBML_DOTWSBML_DOT__peg_._1041.
- NADP + Tetrahydrofolate <=> NADPH + H+ + Dihydrofolate in the cytosol. 5,6,7,8-Tetrahydrofolate:NADP+ oxidoreductase (EC 1.5.1.3), encoded by 1582__SBML_DOTWSBML_DOT__peg_._800.
- NADP + Dihydrofolate <=> NADPH + H+ + Folate in the cytosol. Dihydrofolate:NADP+ oxidoreductase (EC 1.5.1.3), encoded by 1582__SBML_DOTWSBML_DOT__peg_._800.
- ATP + 5-Formyltetrahydrofolate => ADP + Phosphate + 5-10-Methenyltetrahydrofolate in the cytosol. 5-Formyltetrahydrofolate cyclo-ligase (ADP-forming) (EC 6.3.3.2), encoded by 1582__SBML_DOTWSBML_DOT__peg_._1441.
- NAD + 5-Methyltetrahydrofolate <=> NADH + H+ + 5-10-Methylenetetrahydrofolate in the cytosol. 5-methyltetrahydrofolate:NAD+ oxidoreductase (EC 1.5.1.20), encoded by 1582__SBML_DOTWSBML_DOT__peg_._338.

Genes: 1582__SBML_DOTWSBML_DOT__peg_._338, 1582__SBML_DOTWSBML_DOT__peg_._1056, 1582__SBML_DOTWSBML_DOT__peg_._1041, 1582__SBML_DOTWSBML_DOT__peg_._879, 1582__SBML_DOTWSBML_DOT__peg_._1441, 1582__SBML_DOTWSBML_DOT__peg_._2122, 1582__SBML_DOTWSBML_DOT__peg_._800